One subsystem of Vibrio parahaemolyticus RIMD 2210633 (ModelSEED/ProjectNotebooks), a genome-scale metabolic model of Vibrio parahaemolyticus RIMD 2210633: 9 reactions and 9 genes.
The model file names no subsystems; reactions are grouped by the subsystem or pathway that their identifiers have in BiGG, VMH, KEGG or MetaCyc, so a group may be only a fragment of its pathway.

- GTP + 3 H2O -> 2,5-Diamino-6-(5'-phosphoribosylamino)-4-pyrimidineone + PPi + Formate + H+ in the cytosol. GTP 7,8-8,9-dihydrolase (pyrophosphate-forming) (EC 3.5.4.25), encoded by peg_681 or peg_1921 or peg_3086.
- 2,5-Diamino-6-(5'-phosphoribosylamino)-4-pyrimidineone + H2O + H+ -> 5-Amino-6--5-phosphoribosylaminouracil + NH3 in the cytosol. 2,5-Diamino-6-hydroxy-4-(5-phosphoribosylamino)-pyrimidine (EC 3.5.4.26), encoded by peg_3771.
- NADP + 5-Amino-6--5-phosphoribitylaminouracil <-> 5-Amino-6--5-phosphoribosylaminouracil + NADPH + H+ in the cytosol. 5-amino-6-(5-phosphoribitylamino)uracil:NADP+ 1'-oxidoreductase (EC 1.1.1.193), encoded by peg_679.
- H2O + 5-Amino-6--5-phosphoribitylaminouracil -> Phosphate + 4--1-D-Ribitylamino-5-aminouracil + H+ in the cytosol. pyrimidine phosphatase (EC 3.1.3.-, 3.1.3.104), encoded by GAP.
- 4--1-D-Ribitylamino-5-aminouracil + 3-4-dihydroxy-2-butanone4-phosphate <-> Phosphate + 2 H2O + 6-7-Dimethyl-8--1-D-ribityllumazine + H+ in the cytosol. 6,7-Dimethyl-8-(1-D-ribityl)lumazine:6,7-dimethyl-8-(1-D-ribityl) (EC 2.5.1.78), encoded by peg_682.
- 2 6-7-Dimethyl-8--1-D-ribityllumazine -> Riboflavin + 4--1-D-Ribitylamino-5-aminouracil in the cytosol. 6,7-Dimethyl-8-(1-D-ribityl)lumazine:6,7-dimethyl-8-(1-D-ribityl) (EC 2.5.1.9), encoded by peg_680.
- Riboflavin + ATP <-> ADP + FMN in the cytosol. ATP:riboflavin 5'-phosphotransferase (EC 2.7.1.26), encoded by peg_533.
- ATP + FMN -> PPi + FAD in the cytosol. ATP:FMN adenylyltransferase (EC 2.7.7.2), encoded by peg_533.
- D-Ribulose5-phosphate -> 3-4-dihydroxy-2-butanone4-phosphate + Formate + H+ in the cytosol. 3,4-Dihydroxy-2-butanone 4-phosphate synthase (EC 4.1.99.12), encoded by peg_1921.

Genes: peg_681, peg_1921, peg_3086, peg_533, GAP, peg_682, peg_679, peg_3771, peg_680

Subsystem: Riboflavin metabolism